EMBL GEMs Clostridium bolteae 90A9: Glycerolipid metabolism
Organism: Clostridium bolteae 90A9
3 reactions and 5 genes.
The model file names no subsystems; reactions are grouped by the subsystem or pathway that their identifiers have in BiGG, VMH, KEGG or MetaCyc, so a group may be only a fragment of its pathway.

- D-Glyceraldehyde + H+ + NADPH => Glycerol + NADP+ in the cytosol. Alcohol dehydrogenase  glycerol  NADP (EC 1.1.1.72), encoded by HMPREF1085_RS06550 [WP_002574743_1] or HMPREF1085_RS20395 [WP_002576971_1].
- ATP + Dihydroxyacetone => ADP + Dihydroxyacetone phosphate + H+ in the cytosol. Dihydroxyacetone kinase (EC 2.7.1.29), encoded by dhaK [WP_002574049_1] or HMPREF1085_RS23095 [WP_002577354_1].
- D-Glyceraldehyde + H2O + NAD+ => (R)-Glycerate + 2 H+ + NADH in the cytosol. D-Glyceraldehyde dehydrogenase (EC 1.2.1.3), encoded by HMPREF1085_RS23020 [WP_002568442_1].

Genes: HMPREF1085_RS06550, HMPREF1085_RS20395, dhaK, HMPREF1085_RS23095, HMPREF1085_RS23020